One subsystem of Path2Models BMID000000140227, a genome-scale metabolic model of Burkholderia mallei (strain NCTC 10247): 19 reactions and 39 genes.
The model assigns no subsystems; reactions are grouped by the KEGG pathway of their KEGG reaction, so a group may be only a fragment of its pathway. Arrows are two-way because the pipeline did not curate directions.

reaction | equation | compartment | EC | gene rule | PMID
6-phospho-D-gluconate:NADP+ 2-oxidoreductase (decarboxylating) | CO(2) + D-ribulose 5-phosphate(2-) + NADPH ⇌ 6-phosphonatooxy-D-gluconate + NADP(+) | intracellular | 1.1.1.-, 1.1.1.44 | BMA10247_A0469 or MetaCyc_GH97_4003_MONOMER | -
D-glucose-6-phosphate:NADP+ 1-oxidoreductase | H(+) + 6-O-phosphono-D-glucono-1,5-lactone + NADPH ⇌ NADP(+) + beta-D-glucose 6-phosphate(2-) | intracellular | 1.1.1.49 | BMA10247_2000 or MetaCyc_GH97_1990_MONOMER | -
Isocitrate:NADP+ oxidoreductase (decarboxylating) | CO(2) + 2-oxoglutarate + NADPH ⇌ NADP(+) + isocitrate(3-) | intracellular | 1.1.1.42 | BMA10247_0132 | -
glutathione:NADP+ oxidoreductase | H(+) + glutathione disulfide(2-) + NADPH ⇌ NADP(+) + 2 glutathione | intracellular | 1.6.4.2, 1.8.1.7 | BMA10247_2222 or MetaCyc_GH97_2213_MONOMER | -
glutathione:hydrogen-peroxide oxidoreductase | hydrogen peroxide + 2 glutathione ⇌ glutathione disulfide(2-) + 2 H2O | intracellular | 1.11.1.9 | BMA10247_1346 or MetaCyc_GH97_1343_MONOMER | -
glutathione:lipid-hydroperoxide oxidoreductase | lipid + glutathione disulfide(2-) + 2 H2O ⇌ alkyl hydroperoxide + 2 glutathione | intracellular | 1.11.1.12 | MetaCyc_GH97_1343_MONOMER | -
gamma-L-glutamyl-L-cysteine:glycine ligase (ADP-forming) | H(+) + glutathione + ADP + phosphate ⇌ glycine + ATP + L-gamma-glutamyl-L-cysteinate(1-) | intracellular | 6.3.2.3 | BMA10247_2831 or MetaCyc_GH97_2821_MONOMER | -
L-glutamate:L-cysteine gamma-ligase (ADP-forming) | H(+) + L-gamma-glutamyl-L-cysteinate(1-) + ADP + phosphate ⇌ ATP + L-cysteine zwitterion + L-glutamate | intracellular | 6.3.2.2 | BMA10247_2302 or BMA10247_2325 or BMA10247_2830 or MetaCyc_GH97_2293_MONOMER or MetaCyc_GH97_2316_MONOMER or MetaCyc_GH97_2820_MONOMER | -
L-cysteinylglycine dipeptidase | H2O + L-cysteinylglycine ⇌ glycine + L-cysteine zwitterion | intracellular | 3.4.11.1, 3.4.11.2, 3.4.11.23, 3.4.13.-, 3.4.13.18, 3.4.13.3 | BMA10247_0161 or BMA10247_3161 or BMA10247_1653 or MetaCyc_GH97_161_MONOMER | -
R04951 | H2O + R-S-Cysteinylglycine ⇌ S-alkyl-L-cysteine + glycine | intracellular | 3.4.11.1, 3.4.11.2, 3.4.11.23, 3.4.13.- | BMA10247_0161 or BMA10247_3161 or BMA10247_1653 | -
(5-Glutamyl)-peptide:amino-acid 5-glutamyltransferase | H2O + R-S-Glutathione ⇌ H(+) + R-S-Cysteinylglycine + L-glutamate | intracellular | 2.3.2.2 | BMA10247_2457 or BMA10247_2806 or BMA10247_A1328 | -
glutathione gamma-glutamylaminopeptidase | H2O + glutathione ⇌ L-cysteinylglycine + L-glutamate | intracellular | 2.3.2.2, 3.4.11.4, 3.4.19.13 | BMA10247_2457 or BMA10247_2806 or BMA10247_A1328 | -
glutathione:L-amino-acid 5-glutamyltransferase | H(+) + an L-amino acid + glutathione ⇌ 5-L-glutamyl amino acid + L-cysteinylglycine | intracellular | 2.3.2.2 | BMA10247_2457 or BMA10247_2806 or BMA10247_A1328 or MetaCyc_GH97_2448_MONOMER or MetaCyc_GH97_2797_MONOMER or MetaCyc_GH97_4854_MONOMER | -
(5-L-Glutamyl)-L-amino-acid 5-glutamyltransferase (cyclizing) | H(+) + an L-amino acid + 5-oxo-L-prolinate ⇌ 5-L-glutamyl amino acid | intracellular | 2.3.2.4 | - | -
5-oxo-L-proline amidohydrolase (ATP-hydrolysing) | 2 H2O + ATP + 5-oxo-L-prolinate ⇌ H(+) + ADP + L-glutamate + phosphate | intracellular | 3.5.2.9 | - | -
RX:glutathione R-transferase | hexyl group + R-S-Glutathione ⇌ glutathione + RX | intracellular | 2.5.1.18 | BMA10247_0441 or BMA10247_0909 or BMA10247_1730 or BMA10247_2523 or BMA10247_2524 or BMA10247_2542 or BMA10247_3362 or BMA10247_A0018 or BMA10247_A0125 or BMA10247_A1576 | -
S-adenosylmethioninamine:spermidine 3-aminopropyltransferase | H(+) + 5'-S-methyl-5'-thioadenosine + spermine(4+) ⇌ spermidine(3+) + S-adenosylmethioninaminium | intracellular | 2.5.1.16, 2.5.1.22 | BMA10247_3315 | -
S-adenosylmethioninamine:putrescine 3-aminopropyltransferase | H(+) + spermidine(3+) + 5'-S-methyl-5'-thioadenosine ⇌ putrescine + S-adenosylmethioninaminium | intracellular | 2.5.1.16 | BMA10247_3315 or MetaCyc_GH97_3301_MONOMER | -
S-adenosylmethioninamine:cadaverine 3-aminopropyltransferase | H(+) + 5'-S-methyl-5'-thioadenosine + aminopropylcadaverine ⇌ S-adenosylmethioninaminium + cadaverine | intracellular | 2.5.1.16 | BMA10247_3315 | -

Genes: BMA10247_A0469, MetaCyc_GH97_4003_MONOMER, BMA10247_2000, MetaCyc_GH97_1990_MONOMER, BMA10247_3315, MetaCyc_GH97_3301_MONOMER, BMA10247_0161, BMA10247_3161, BMA10247_1653, BMA10247_2457, BMA10247_2806, BMA10247_A1328, BMA10247_1346, MetaCyc_GH97_1343_MONOMER, BMA10247_0132, BMA10247_2831, MetaCyc_GH97_2821_MONOMER, BMA10247_2302, BMA10247_2325, BMA10247_2830, MetaCyc_GH97_2293_MONOMER, MetaCyc_GH97_2316_MONOMER, MetaCyc_GH97_2820_MONOMER, MetaCyc_GH97_161_MONOMER, MetaCyc_GH97_2448_MONOMER, MetaCyc_GH97_2797_MONOMER, MetaCyc_GH97_4854_MONOMER, BMA10247_0441, BMA10247_0909, BMA10247_1730, BMA10247_2523, BMA10247_2524, BMA10247_2542, BMA10247_3362, BMA10247_A0018, BMA10247_A0125, BMA10247_A1576, BMA10247_2222, MetaCyc_GH97_2213_MONOMER

Subsystem: Glutathione metabolism